423212.4 (emmamglass/PATHGENN): Valine, leucine and isoleucine degradation
Organism: Legionella pneumophila 2300/99 Alcoy
20 reactions and 25 genes.
The model file names no subsystems; reactions are grouped by the subsystem or pathway that their identifiers have in BiGG, VMH, KEGG or MetaCyc, so a group may be only a fragment of its pathway.
The model names genes by KEGG entries, such as dgi:Desgi_1958. These are probably homologs, not this organism's own genes.

1. Methylmalonyl-Coa Epimerase (rxn01996_c), EC 5.1.99.1
   L-methylmalonyl-CoA ⇌ D-methylmalonyl-CoA  (cytosol)
   Genes: dgi:Desgi_1958

2. Isovaleryl-Coa Dehydrogenase (rxn27956_c), EC 1.3.8.4, 1.3.99.10, 1.3.99.3
   Isovaleryl-CoA + FAD ⇌ Dimethylacryloyl-CoA + FADH2  (cytosol)
   Genes: lph:LPV_2096 or lpc:LPC_2492 or dgi:Desgi_4674

3. Enoyl-Coa Hydratase, 3-Hydroxyisovaleryl-Coa Forming (rxn35541_c), EC 4.2.1.17
   H2O + Dimethylacryloyl-CoA ⇌ 3-Hydroxyisovaleryl-CoA  (cytosol)
   Genes: lpm:LP6_0860 or lpc:LPC_1023 or dex:HWD60_13890

4. Beta-Methylcrotonyl-Coa Carboxylase (rxn27997_c), EC 6.4.1.4
   ATP + H2CO3 + Dimethylacryloyl-CoA → 3-Methylglutaconyl-CoA + ADP + Phosphate + H+  (cytosol)
   Genes: lpc:LPC_1273 or lpn:lpg1827

5. Methylglutaconyl-Coa Hydratase (rxn32471_c), EC 4.2.1.18
   HMG-CoA ⇌ H2O + 3-Methylglutaconyl-CoA  (cytosol)
   Genes: lpu:LPE509_01359

6. (S)-3-Hydroxyisobutyryl-CoA hydro-lyase (rxn02949_c), EC 4.2.1.17
   Methacrylyl-CoA + H2O ⇌ (S)-3-Hydroxyisobutyryl-CoA  (cytosol)
   Genes: lpm:LP6_0860 or lpc:LPC_1023 or dex:HWD60_13890

7. Unsaturated Acyl-Coa Hydratase (rxn37861_c), EC 4.2.1.17
   2-methyl-3-hydroxy-butyryl-CoA ⇌ Tiglyl-CoA + H2O  (cytosol)
   Genes: lpm:LP6_0860 or lpc:LPC_1023 or dex:HWD60_13890

8. (2S,3S)-3-hydroxy-2-methylbutanoyl-CoA:NAD+ oxidoreductase (rxn35545_c), EC 1.1.1.178, 1.1.1.35
   NAD + 2-methyl-3-hydroxy-butyryl-CoA ⇌ NADH + H+ + 2-Methylacetoacetyl-CoA  (cytosol)
   Genes: lpc:LPC_1023 or bmur:ABE28_003565

9. Acetyl-Coa C-Acyltransferase (rxn33120_c), EC 2.3.1.16, 2.3.1.9
   2-Methylacetoacetyl-CoA + CoA ⇌ Acetyl-CoA + Propionyl-CoA  (cytosol)
   Genes: lpn:lpg1353

10. Propionyl-Coa Carboxylase (rxn20619_c), EC 6.4.1.3
   ATP + Propionyl-CoA + H2CO3 → ADP + Phosphate + H+ + D-methylmalonyl-CoA  (cytosol)
   Genes: pvn:A7sIIA15_05705 or lpo:LPO_2296 or ddh:Desde_0788

11. Methylmalonate-Semialdehyde Dehydrogenase (Acylating) (rxn35548_c), EC 1.2.1.27
   NAD + CoA + (2S)-2-methyl-3-oxopropanoate ⇌ NADH + CO2 + Propionyl-CoA  (cytosol)
   Genes: lpc:LPC_0149

12. 3-Hydroxy-2-methylpropanoate:NAD+ oxidoreductase (rxn35544_c), EC 1.1.1.31, 1.1.1.35
   (2R)-3-hydroxy-2-methylpropanoate + NAD ⇌ (2S)-2-methyl-3-oxopropanoate + NADH + H+  (cytosol)
   Genes: lpc:LPC_1023 or lpc:LPC_0148

13. L-Valine:NAD+ oxidoreductase(deaminating) (rxn01045_c), EC 1.4.1.-, 1.4.1.23, 1.4.1.9
   H2O + NAD + L-Valine ⇌ NADH + NH3 + H+ + 3-Methyl-2-oxobutanoate  (cytosol)
   Genes: lpc:LPC_1745

14. 3-methyl-2-oxobutanoate dehydrogenase (rxn35549_c), EC 1.2.4.4
   TPP + H+ + 3-Methyl-2-oxobutanoate ⇌ CO2 + 2-Methyl-1-hydroxypropyl-TPP  (cytosol)
   Genes: lpc:LPC_0566 or rtr:RTCIAT899_CH13570 or phm:PSMK_10410 or nba:CUN60_05185

15. 3-methyl-2-oxobutanoate dehydrogenase, 2-Methyl-1-hydroxypropyl-ThPP transforming (rxn35551_c), EC 1.2.4.4
   2-Methyl-1-hydroxypropyl-TPP + Lipoamide ⇌ TPP + S-(2-Methylpropionyl)-dihydrolipoamide  (cytosol)
   Genes: lpc:LPC_0566 or rtr:RTCIAT899_CH13570 or phm:PSMK_10410 or nba:CUN60_05185

16. 3-methyl-2-oxobutanoate dehydrogenase, 4-Methyl-2-oxopentanoate transforming (rxn35554_c), EC 1.2.4.4
   TPP + 4MOP + H+ ⇌ 3-Methyl-1-hydroxybutyl-TPP + CO2  (cytosol)
   Genes: lpc:LPC_0566 or rtr:RTCIAT899_CH13570 or phm:PSMK_10410 or nba:CUN60_05185

17. 3-methyl-2-oxobutanoate dehydrogenase, 3-Methyl-2-oxopentanoate transforming (rxn35553_c), EC 1.2.4.4
   3MOP + TPP + H+ ⇌ 2-Methyl-1-hydroxybutyl-TPP + CO2  (cytosol)
   Genes: lpc:LPC_0566 or rtr:RTCIAT899_CH13570 or phm:PSMK_10410 or nba:CUN60_05185

18. L-leucine:NAD+ oxidoreductase(deaminating) (rxn00804_c), EC 1.4.1.9
   L-Leucine + H2O + NAD ⇌ 4MOP + NADH + NH3 + H+  (cytosol)
   Genes: lpc:LPC_1745

19. L-3-Amino-isobutanoate:2-oxoglutarate aminotransferase (rxn02926_c), EC 2.6.1.22
   L-3-Amino-isobutyrate + 2-Oxoglutarate ⇌ L-Glutamate + 3-Oxo-2-methylpropanoate  (cytosol)
   Genes: lpa:lpa_00427

20. (S)-Methylmalonate semialdehyde:NAD+ oxidoreductase (rxn32720_c), EC 1.2.1.3
   3-Oxo-2-methylpropanoate + H2O + NAD ⇌ Methylmalonate + NADH + 2 H+  (cytosol)
   Genes: lpf:lpl1304 or bxe:Bxe_A0172

Genes: dgi:Desgi_1958, lph:LPV_2096, lpc:LPC_2492, dgi:Desgi_4674, lpm:LP6_0860, lpc:LPC_1023, dex:HWD60_13890, lpf:lpl1304, bxe:Bxe_A0172, pvn:A7sIIA15_05705, lpo:LPO_2296, ddh:Desde_0788, lpc:LPC_0566, rtr:RTCIAT899_CH13570, phm:PSMK_10410, nba:CUN60_05185, lpn:lpg1353, bmur:ABE28_003565, lpc:LPC_0148, lpc:LPC_1745, lpc:LPC_0149, lpa:lpa_00427, lpc:LPC_1273, lpn:lpg1827, lpu:LPE509_01359